Pathway: Biosynthesis of nucleotide sugars - Rohdeia mirabilis Pla163
KEGG pathway rmj01250
Organism: Rohdeia mirabilis Pla163
Projected from a reference pathway through KEGG orthologs, so not all of it need apply to this organism.
Only part of this genome's gene assignments is listed here.
Class: Pathway map

[Reactions]
- Sedoheptulose 7-phosphate <=> D-glycero-beta-D-manno-Heptose 7-phosphate (R05645, EC 5.3.1.28). Catalysed by D-sedoheptulose 7-phosphate isomerase: gmhA (Pla163_36910).
- Sedoheptulose 7-phosphate <=> D-glycero-alpha-D-manno-Heptose 7-phosphate (R09769, EC 5.3.1.28). Catalysed by D-sedoheptulose 7-phosphate isomerase: gmhA.
- UDP-glucose => UDP-glucuronate. UDP-glucose + H2O + 2 NAD+ <=> UDP-glucuronate + 2 NADH + 2 H+ (R00286, EC 1.1.1.22). Catalysed by UDPglucose 6-dehydrogenase: tuaD (Pla163_34500).
- UDP-glucose <=> UDP-alpha-D-galactose (R00291, EC 5.1.3.2). Catalysed by UDP-glucose 4-epimerase: galE (Pla163_20750).
